alkane oxidation in an organism or community that the file does not name
Subsystem of Bacteria_sp_5 (MetabioinfomicsLab/Sanguineti_2025_code), a genome-scale metabolic model of an organism or community that the file does not name. It holds 4 reactions and 1 gene.

- H2O + NADP + 2,5-Dioxopentanoate <=> 2 H+ + NADPH + 2-Oxoglutarate in the cytosol. 2,5-dioxopentanoate:NADP+ 5-oxidoreductase (EC 1.2.1.26), encoded by mca_mca_bin_89263_contig_118634_1313_3. KEGG R00264; MetaNetX MNXR106443.
- 2 H+ + NADH + beta-Alanine <=> H2O + NAD + 3-Aminopropanal in the cytosol. 3-aminopropanal:NAD+ oxidoreductase (EC 1.2.1.19, 1.5.1.35), encoded by mca_mca_bin_89263_contig_118634_1313_3. KEGG R00904; MetaNetX MNXR95748.
- H2O + NAD + 4-Aminobutanal => 2 H+ + NADH + GABA in the cytosol. 4-aminobutanal:NAD+ 1-oxidoreductase (EC 1.2.1.19, 1.5.1.35), encoded by mca_mca_bin_89263_contig_118634_1313_3. KEGG R02549; MetaNetX MNXR95191.
- H2O + NAD + 4-Trimethylammoniobutanal <=> 2 H+ + NADH + gamma-butyrobetaine in the cytosol. 4-Trimethylammoniobutanal:NAD+ 1-oxidoreductase (EC 1.2.1.47), encoded by mca_mca_bin_89263_contig_118634_1313_3. KEGG R03283; MetaNetX MNXR108074.